One subsystem of Halopseudomonas (zimmermann-kogadeeva-group/Practical_Metabolic_modelling), a genome-scale metabolic model of an organism or community that the file does not name: 15 reactions and 13 genes.
The model file names no subsystems; reactions are grouped by the subsystem or pathway that their identifiers have in BiGG, VMH, KEGG or MetaCyc, so a group may be only a fragment of its pathway.

reaction | equation | compartment | EC | gene rule | PMID
Murein polymerizing transglycosylase | 2 Undecaprenyl-diphospho-N-acetylmuramoyl-(N-acetylglucosamine)-L-ala-D-glu-meso-2,6-diaminopimeloyl-D-ala-D-ala [cytosol] -> 2 H+ [cytosol] + Two linked disacharide pentapeptide murein units (uncrosslinked, middle of chain) [periplasm] + 2 Undecaprenyl diphosphate [cytosol] | several | - | FOUD01000012_1_113 or (FOUD01000004_1_39 and FOUD01000012_1_113) or (FOUD01000012_1_113 and FOUD01000026_1_15) or (FOUD01000006_1_179 and FOUD01000012_1_113 and FOUD01000026_1_15) or (FOUD01000008_1_14 and FOUD01000012_1_113 and FOUD01000026_1_15) or (FOUD01000012_1_113 and FOUD01000026_1_15 and FOUD01000027_1_18) | -
Murein crosslinking transpeptidase 1A:(A2pm->D-ala) (periplasm) | Two linked disacharide pentapeptide murein units (uncrosslinked, middle of chain) -> D-Alanine + Two disacharide linked murein units, pentapeptide crosslinked tetrapeptide (A2pm->D-ala) (middle of chain) | periplasm | - | FOUD01000004_1_38 or FOUD01000006_1_179 or FOUD01000026_1_10 or FOUD01000027_1_18 | -
Murein D,D-carboxypeptidase (murein5px4p) (periplasm) | H2O + Two disacharide linked murein units, pentapeptide crosslinked tetrapeptide (A2pm->D-ala) (middle of chain) -> D-Alanine + Two disacharide linked murein units, tetrapeptide corsslinked tetrapeptide (A2pm->D-ala) (middle of chain) | periplasm | 3.4.16.4 | FOUD01000004_1_42 or FOUD01000007_1_66 or FOUD01000010_1_81 or FOUD01000017_1_111 | -
Murein L,D-carboxypeptidase (murein5px4p) (periplasm) | H2O + Two disacharide linked murein units, pentapeptide crosslinked tetrapeptide (A2pm->D-ala) (middle of chain) -> D-Alanyl-D-alanine + Two disacharide linked murein units, tripeptide crosslinked tetrapeptide (A2pm->D-ala) (middle of chain) | periplasm | 3.4.17.13 | FOUD01000010_1_102 | -
Murein crosslinking transpeptidase 1B:(A2pm->A2pm) (periplasm) | Two linked disacharide pentapeptide murein units (uncrosslinked, middle of chain) -> D-Alanyl-D-alanine + Two disacharide linked murein units, pentapeptide corsslinked tripeptide (A2pm->A2pm) (middle of chain) | periplasm | - | FOUD01000006_1_179 or FOUD01000027_1_18 | -
Murein L,D-carboxypeptidase (murein5px3p) (periplasm) | H2O + Two disacharide linked murein units, pentapeptide corsslinked tripeptide (A2pm->A2pm) (middle of chain) -> D-Alanyl-D-alanine + Two disacharide linked murein units, tripeptide crosslinked tripeptide (A2pm->A2pm) (middle of chain) | periplasm | 3.4.17.13 | FOUD01000010_1_102 | -
Murein D,D-carboxypeptidase (murein5p5p) (periplasm) | H2O + Two linked disacharide pentapeptide murein units (uncrosslinked, middle of chain) -> D-Alanine + Two linked disacharide pentapeptide and tetrapeptide murein units (uncrosslinked, middle of chain) | periplasm | 3.4.16.4 | FOUD01000004_1_42 or FOUD01000007_1_66 or FOUD01000010_1_81 or FOUD01000017_1_111 | -
Murein D,D-carboxypeptidase (murein5p4p) (periplasm) | H2O + Two linked disacharide pentapeptide and tetrapeptide murein units (uncrosslinked, middle of chain) -> D-Alanine + Two linked disacharide tetrapeptide murein units (uncrosslinked, middle of chain) | periplasm | 3.4.16.4 | FOUD01000004_1_42 or FOUD01000007_1_66 or FOUD01000010_1_81 or FOUD01000017_1_111 | -
Murein L,D-carboxypeptidase (murein4p4p) (periplasm) | H2O + Two linked disacharide tetrapeptide murein units (uncrosslinked, middle of chain) -> D-Alanine + Two linked disacharide tetrapeptide and tripeptide murein units (uncrosslinked, middle of chain) | periplasm | 3.4.17.13 | FOUD01000010_1_102 | -
Murein L,D-carboxypeptidase (murein4p3p) (periplasm) | H2O + Two linked disacharide tetrapeptide and tripeptide murein units (uncrosslinked, middle of chain) -> D-Alanine + Two linked disacharide tripeptide murein units (uncrosslinked, middle of chain) | periplasm | 3.4.17.13 | FOUD01000010_1_102 | -
Murein L,D-carboxypeptidase (murein5p5p) (periplasm) | H2O + Two linked disacharide pentapeptide murein units (uncrosslinked, middle of chain) -> D-Alanyl-D-alanine + Two linked disacharide pentapeptide and tripeptide murein units (uncrosslinked, middle of chain) | periplasm | 3.4.17.13 | FOUD01000010_1_102 | -
Murein D,D-carboxypeptidase (murein5p3p) (periplasm) | H2O + Two linked disacharide pentapeptide and tripeptide murein units (uncrosslinked, middle of chain) -> D-Alanine + Two linked disacharide tetrapeptide and tripeptide murein units (uncrosslinked, middle of chain) | periplasm | 3.4.16.4 | FOUD01000004_1_42 or FOUD01000007_1_66 or FOUD01000010_1_81 or FOUD01000017_1_111 | -
Murein polymerizing transglycosylase 2 (three linked units) | Two linked disacharide pentapeptide murein units (uncrosslinked, middle of chain) [periplasm] + Undecaprenyl-diphospho-N-acetylmuramoyl-(N-acetylglucosamine)-L-ala-D-glu-meso-2,6-diaminopimeloyl-D-ala-D-ala [cytosol] -> H+ [cytosol] + Three linked disacharide pentapeptide murein units (uncrosslinked, middle of chain) [periplasm] + Undecaprenyl diphosphate [cytosol] | several | - | FOUD01000012_1_113 or (FOUD01000004_1_39 and FOUD01000012_1_113) or (FOUD01000012_1_113 and FOUD01000026_1_15) or (FOUD01000006_1_179 and FOUD01000012_1_113 and FOUD01000026_1_15) or (FOUD01000008_1_14 and FOUD01000012_1_113 and FOUD01000026_1_15) or (FOUD01000012_1_113 and FOUD01000026_1_15 and FOUD01000027_1_18) | -
Murein crosslinking transpeptidase 1A:(A2pm->D-ala) (periplasm) | Three linked disacharide pentapeptide murein units (uncrosslinked, middle of chain) -> 2 D-Alanine + Three disacharide linked murein units (pentapeptide crosslinked tetrapeptide (A2pm->D-ala) tetrapeptide corsslinked tetrapeptide (A2pm->D-ala)) (middle of chain) | periplasm | - | FOUD01000004_1_38 or FOUD01000006_1_179 or FOUD01000026_1_10 or FOUD01000027_1_18 | -
Murein D,D-carboxypeptidase (murein5px4px4p) (periplasm) | H2O + Three disacharide linked murein units (pentapeptide crosslinked tetrapeptide (A2pm->D-ala) tetrapeptide corsslinked tetrapeptide (A2pm->D-ala)) (middle of chain) -> D-Alanine + Three disacharide linked murein units (tetrapeptide crosslinked tetrapeptide (A2pm->D-ala) & tetrapeptide corsslinked tetrapeptide (A2pm->D-ala)) (middle of chain) | periplasm | 3.4.16.4 | FOUD01000004_1_42 or FOUD01000007_1_66 or FOUD01000010_1_81 or FOUD01000017_1_111 | -

Genes: FOUD01000004_1_38, FOUD01000006_1_179, FOUD01000026_1_10, FOUD01000027_1_18, FOUD01000004_1_42, FOUD01000007_1_66, FOUD01000010_1_81, FOUD01000017_1_111, FOUD01000010_1_102, FOUD01000012_1_113, FOUD01000004_1_39, FOUD01000026_1_15, FOUD01000008_1_14

Subsystem: Murein Biosynthesis